One subsystem of NT5076 (franciscozorrilla/melanie_screen_GEMs), a genome-scale metabolic model of an organism or community that the file does not name: 9 reactions and 13 genes.
The model file names no subsystems; reactions are grouped by the subsystem or pathway that their identifiers have in BiGG, VMH, KEGG or MetaCyc, so a group may be only a fragment of its pathway.

1. D-serine dehydrogenase
   Nicotinamide adenine dinucleotide phosphate + D-Serine ⇌ 2-Aminomalonate semialdehyde + H+ + Nicotinamide adenine dinucleotide phosphate - reduced  (cytosol)
   Genes: NZ_AAXA02000013_1_169

2. L-serine dehydrogenase, EC 1.1.1.276
   Nicotinamide adenine dinucleotide phosphate + L-Serine ⇌ 2-Aminomalonate semialdehyde + H+ + Nicotinamide adenine dinucleotide phosphate - reduced  (cytosol)
   Genes: NZ_AAXA02000013_1_169

3. Glycerate kinase, EC 2.7.1.31
   ATP + (R)-Glycerate → D-Glycerate 2-phosphate + ADP + H+  (cytosol)
   Genes: NZ_AAXA02000013_1_80

4. Phosphoglycerate dehydrogenase, EC 1.1.1.95
   3-Phospho-D-glycerate + Nicotinamide adenine dinucleotide → 3-Phosphohydroxypyruvate + H+ + Nicotinamide adenine dinucleotide - reduced  (cytosol)
   Genes: NZ_AAXA02000007_1_84 or NZ_AAXA02000009_1_52

5. Phosphoserine transaminase, EC 2.6.1.52
   3-Phosphohydroxypyruvate + L-Glutamate → 2-Oxoglutarate + O-Phospho-L-serine  (cytosol)
   Genes: NZ_AAXA02000009_1_53

6. Phosphoserine phosphatase (L-serine), EC 3.1.3.3
   H2O + O-Phospho-L-serine → Phosphate + L-Serine  (cytosol)
   Genes: NZ_AAXA02000013_1_35 or NZ_AAXA02000014_1_282

7. Glycine hydroxymethyltransferase, reversible, EC 2.1.2.1
   L-Serine + 5,6,7,8-Tetrahydrofolate ⇌ Glycine + H2O + 5,10-Methylenetetrahydrofolate  (cytosol)
   Genes: NZ_AAXA02000010_1_125 or NZ_AAXA02000014_1_363

8. Glycine C-acetyltransferase, EC 2.3.1.37
   Acetyl-CoA + Glycine ⇌ L-2-Amino-3-oxobutanoate + Coenzyme A  (cytosol)

9. L-serine deaminase, EC 4.3.1.19
   L-Serine → Ammonium + Pyruvate  (cytosol)
   Genes: NZ_AAXA02000011_1_7 or NZ_AAXA02000013_1_58 or (NZ_AAXA02000011_1_6 and NZ_AAXA02000011_1_7) or (NZ_AAXA02000011_1_7 and NZ_AAXA02000014_1_370)

Subsystem: Glycine and Serine Metabolism